One subsystem of Path2Models BMID000000141451, a genome-scale metabolic model of Bradyrhizobium japonicum USDA 6: 38 reactions and 51 genes.
The model assigns no subsystems; reactions are grouped by the KEGG pathway of their KEGG reaction, so a group may be only a fragment of its pathway. Arrows are two-way because the pipeline did not curate directions.

1. D-fructose-1,6-bisphosphate D-glyceraldehyde-3-phosphate-lyase (glycerone-phosphate-forming), EC 4.1.2.13
   D-fructofuranose 1,6-bisphosphate(4-) ⇌ D-glyceraldehyde 3-phosphate + glycerone phosphate  (intracellular)
   Genes: BJ6T_69140 or BJ6T_72240 or BJ6T_83240
   KEGG R01068, R01070

2. D-glyceraldehyde-3-phosphate:NAD+ oxidoreductase (phosphorylating), EC 1.2.1.12, 1.2.1.13, 1.2.1.59
   H(+) + NADH(2-) + 3-phosphonato-D-glyceroyl phosphate(4-) ⇌ D-glyceraldehyde 3-phosphate + NAD(+) + phosphate  (intracellular)
   Genes: BJ6T_83200
   KEGG R01061

3. D-glyceraldehyde-3-phosphate aldose-ketose-isomerase, EC 5.3.1.1
   glycerone phosphate ⇌ D-glyceraldehyde 3-phosphate  (intracellular)
   Genes: BJ6T_49010
   KEGG R01015

4. D-glyceraldehyde-3-phosphate:NADP+ oxidoreductase (phosphorylating), EC 1.2.1.13, 1.2.1.59
   H(+) + 3-phosphonato-D-glyceroyl phosphate(4-) + NADPH ⇌ NADP(+) + D-glyceraldehyde 3-phosphate + phosphate  (intracellular)
   Genes: BJ6T_83200
   KEGG R01063

5. Ethanol:NADP+ oxidoreductase, EC 1.1.1.1, 1.1.1.184, 1.1.1.191, 1.1.1.2, 1.1.1.21, 1.1.1.215, 1.1.1.263, 1.1.1.265, 1.1.1.283, 1.1.1.71, 1.1.1.72, 1.1.1.79, 1.1.1.91
   H(+) + NADPH + acetaldehyde ⇌ ethanol + NADP(+)  (intracellular)
   Genes: BJ6T_34810 or BJ6T_34860 or BJ6T_34960 or BJ6T_40780 or BJ6T_61700 or BJ6T_73570 or BJ6T_85860
   KEGG R00746

6. ethanol:NAD+ oxidoreductase, EC 1.1.1.1, 1.1.1.6, 1.1.1.71, 1.1.1.78
   H(+) + NADH(2-) + acetaldehyde ⇌ ethanol + NAD(+)  (intracellular)
   Genes: BJ6T_34860 or BJ6T_40780 or BJ6T_61700 or BJ6T_85860 or BJ6T_34810 or BJ6T_34960 or BJ6T_73570
   KEGG R00754

7. ethanol:cytochrome c oxidoreductase, EC 1.1.2.8
   2 H(+) + 2 ferrocytochrome c + acetaldehyde ⇌ 2 ferricytochrome c + ethanol  (intracellular)
   Genes: BJ6T_34810 or BJ6T_34960 or BJ6T_73570 or BJ6T_34860 or BJ6T_40780 or BJ6T_61700 or BJ6T_85860
   KEGG R05198

8. ethanol:cytochrome c oxidoreductase, EC 1.1.2.7
   2 H(+) + 2 a reduced cytochrome cL + acetaldehyde ⇌ ethanol + 2 Cytochrome cL  (intracellular)
   Genes: BJ6T_34810 or BJ6T_34860 or BJ6T_34960 or BJ6T_40780 or BJ6T_61700 or BJ6T_73570 or BJ6T_85860
   KEGG R09127

9. enzyme N6-(dihydrolipoyl)lysine:NAD+ oxidoreductase, EC 1.8.1.4
   H(+) + NADH(2-) + Enzyme N6-(lipoyl)lysine ⇌ dihydrolipoylprotein + NAD(+)  (intracellular)
   Genes: BJ6T_04180 or BJ6T_49340 or BJ6T_04200 or BJ6T_04210 or BJ6T_26760 or BJ6T_26770 or BJ6T_49280 or BJ6T_49290 or BJ6T_49320 or BJ6T_69470
   KEGG R07618

10. acetyl-CoA:enzyme N6-(dihydrolipoyl)lysine S-acetyltransferase, EC 2.3.1.12
   dihydrolipoylprotein + acetyl-CoA(4-) ⇌ CoA + [Dihydrolipoyllysine-residue acetyltransferase] S-acetyldihydrolipoyllysine  (intracellular)
   Genes: BJ6T_49320 or BJ6T_04180 or BJ6T_49280 or BJ6T_49290 or BJ6T_49340 or BJ6T_69470
   KEGG R02569

11. R03270, EC 1.2.4.1
   H(+) + [Dihydrolipoyllysine-residue acetyltransferase] S-acetyldihydrolipoyllysine + Thiamine diphosphate ⇌ 2-Hydroxyethyl-ThPP + Enzyme N6-(lipoyl)lysine  (intracellular)
   Genes: BJ6T_49280 or BJ6T_49290 or BJ6T_69470 or BJ6T_04180 or BJ6T_49320 or BJ6T_49340
   KEGG R03270

12. pyruvate:thiamin diphosphate acetaldehydetransferase (decarboxylating), EC 1.2.4.1, 2.2.1.6, 4.1.1.1
   H(+) + H(+) + pyruvate + Thiamine diphosphate ⇌ CO(2) + 2-Hydroxyethyl-ThPP  (intracellular)
   Genes: BJ6T_49280 or BJ6T_49290 or BJ6T_69470 or BJ6T_21610 or BJ6T_25960 or BJ6T_29310 or BJ6T_29330 or BJ6T_57960 or BJ6T_66540 or BJ6T_68000 or BJ6T_04180 or BJ6T_49320 or BJ6T_49340
   KEGG R00014

13. ATP:oxaloacetate carboxy-lyase (transphosphorylating;phosphoenolpyruvate-forming), EC 4.1.1.49
   CO(2) + ADP + phosphoenolpyruvate ⇌ ATP + oxaloacetate  (intracellular)
   Genes: BJ6T_87230 or BJ6T_68100
   KEGG R00341

14. GTP:oxaloacetate carboxy-lyase (adding GTP;phosphoenolpyruvate-forming), EC 4.1.1.32
   H(+) + oxaloacetate + GTP ⇌ CO(2) + GDP(2-) + phosphoenolpyruvate  (intracellular)
   Genes: BJ6T_68100 or BJ6T_87230
   KEGG R00431

15. pyruvate:ferredoxin 2-oxidoreductase (CoA-acetylating), EC 1.2.7.-, 1.2.7.1
   H(+) + CO(2) + reduced ferredoxin + acetyl-CoA(4-) ⇌ CoA + oxidized ferredoxin + pyruvate  (intracellular)
   Genes: BJ6T_04180 or BJ6T_49280 or BJ6T_49290 or BJ6T_49320 or BJ6T_49340 or BJ6T_69470
   KEGG R01196

16. ATP:pyruvate 2-O-phosphotransferase, EC 2.7.1.40
   pyruvate + ATP ⇌ H(+) + ADP + phosphoenolpyruvate  (intracellular)
   Genes: BJ6T_22800 or BJ6T_56970
   KEGG R00200

17. 2-phospho-D-glycerate hydro-lyase (phosphoenolpyruvate-forming), EC 4.2.1.11
   H2O + phosphoenolpyruvate ⇌ 2-phospho-D-glycerate  (intracellular)
   Genes: BJ6T_49200
   KEGG R00658

18. 2-Phospho-D-glycerate 2,3-phosphomutase, EC 5.4.2.1, 5.4.2.4
   3-phospho-D-glycerate ⇌ 2-phospho-D-glycerate  (intracellular)
   Genes: BJ6T_06580 or BJ6T_69330 or BJ6T_71720
   KEGG R01518

19. ITP:oxaloacetate carboxy-lyase (adding ITP; phosphoenolpyruvate-forming), EC 4.1.1.32, 4.1.1.49
   H(+) + CO(2) + phosphoenolpyruvate + IDP ⇌ ITP(3-) + oxaloacetate  (intracellular)
   Genes: BJ6T_68100 or BJ6T_87230
   KEGG R00726

20. (S)-Lactate:NAD+ oxidoreductase, EC 1.1.1.27
   H(+) + NADH(2-) + pyruvate ⇌ (S)-lactate + NAD(+)  (intracellular)
   Genes: BJ6T_18970 or BJ6T_25710
   KEGG R00703

21. ATP:D-fructose-6-phosphate 1-phosphotransferase, EC 2.7.1.11
   H(+) + D-fructofuranose 1,6-bisphosphate(4-) + ADP ⇌ ATP + beta-D-fructofuranose 6-phosphate(2-)  (intracellular)
   Genes: BJ6T_69150 or BJ6T_54480 or BJ6T_69140 or BJ6T_72270
   KEGG R00756, R04779

22. D-Fructose-1,6-bisphosphate 1-phosphohydrolase, EC 3.1.3.11
   H2O + D-fructofuranose 1,6-bisphosphate(4-) ⇌ beta-D-fructofuranose 6-phosphate(2-) + phosphate  (intracellular)
   Genes: BJ6T_54480 or BJ6T_69140 or BJ6T_72270 or BJ6T_69150
   KEGG R00762, R04780

23. alpha-D-Glucose 6-phosphate ketol-isomerase, EC 5.3.1.9
   beta-D-fructofuranose 6-phosphate(2-) ⇌ alpha-D-glucose 6-phosphate(2-)  (intracellular)
   Genes: BJ6T_26620
   KEGG R02740

24. alpha-D-Glucose 1-phosphate 1,6-phosphomutase, EC 5.4.2.10, 5.4.2.2, 5.4.2.5, 5.4.2.6, 5.4.2.8
   alpha-D-glucose 6-phosphate(2-) ⇌ alpha-D-glucose 1-phosphate(2-)  (intracellular)
   Genes: BJ6T_11890 or BJ6T_74470
   KEGG R00959

25. alpha-D-Glucose 6-phosphate ketol-isomerase, EC 5.1.3.15, 5.3.1.9
   alpha-D-glucose 6-phosphate(2-) ⇌ beta-D-glucose 6-phosphate(2-)  (intracellular)
   Genes: BJ6T_26620
   KEGG R02739

26. D-glucose-6-phosphate aldose-ketose-isomerase, EC 5.3.1.9
   beta-D-fructofuranose 6-phosphate(2-) ⇌ beta-D-glucose 6-phosphate(2-)  (intracellular)
   Genes: BJ6T_26620
   KEGG R00771, R03321

27. ATP:beta-D-glucose 6-phosphotransferase, EC 2.7.1.1, 2.7.1.2
   H(+) + beta-D-glucose 6-phosphate(2-) + ADP ⇌ beta-D-glucose + ATP  (intracellular)
   Genes: BJ6T_51340
   KEGG R01600

28. D-glucose 1-epimerase, EC 5.1.3.3
   beta-D-glucose ⇌ alpha-D-glucose  (intracellular)
   Genes: BJ6T_65460
   KEGG R01602

29. ATP:alpha-D-glucose 6-phosphotransferase, EC 2.7.1.1, 2.7.1.2
   H(+) + alpha-D-glucose 6-phosphate(2-) + ADP ⇌ ATP + alpha-D-glucose  (intracellular)
   Genes: BJ6T_51340
   KEGG R01786

30. alpha-D-Glucose 6-phosphate phosphohydrolase, EC 3.1.3.9
   H2O + alpha-D-glucose 6-phosphate(2-) ⇌ phosphate + alpha-D-glucose  (intracellular)
   Genes: BJ6T_51340
   KEGG R01788

31. Polyphosphate:D-glucose 6-phosphotransferase, EC 2.7.1.63
   an oligophosphate + alpha-D-glucose ⇌ an oligophosphate + alpha-D-glucose 6-phosphate(2-)  (intracellular)
   Genes: BJ6T_51340
   KEGG R02189

32. Polyphosphate:D-glucose 6-phosphotransferase, EC 2.7.1.63
   beta-D-glucose + an oligophosphate ⇌ an oligophosphate + beta-D-glucose 6-phosphate(2-)  (intracellular)
   Genes: BJ6T_51340
   KEGG R02187

33. ADP:D-glucose 6-phosphotransferase, EC 2.7.1.147
   H(+) + AMP + beta-D-glucose 6-phosphate(2-) ⇌ beta-D-glucose + ADP  (intracellular)
   Genes: BJ6T_51340
   KEGG R09086

34. ADP:D-glucose 6-phosphotransferase, EC 2.7.1.147
   H(+) + AMP + alpha-D-glucose 6-phosphate(2-) ⇌ ADP + alpha-D-glucose  (intracellular)
   Genes: BJ6T_51340
   KEGG R09085

35. ADP:D-fructose-6-phosphate 1-phosphotransferase, EC 2.7.1.146
   H(+) + AMP + D-fructofuranose 1,6-bisphosphate(4-) ⇌ ADP + beta-D-fructofuranose 6-phosphate(2-)  (intracellular)
   Genes: BJ6T_54480 or BJ6T_69140 or BJ6T_69150 or BJ6T_72270
   KEGG R05805, R09084

36. ATP:3-phospho-D-glycerate 1-phosphotransferase, EC 2.7.2.3
   3-phosphonato-D-glyceroyl phosphate(4-) + ADP ⇌ 3-phospho-D-glycerate + ATP  (intracellular)
   Genes: BJ6T_83210
   KEGG R01512

37. Acetate:CoA ligase (AMP-forming), EC 6.2.1.1
   diphosphate(3-) + AMP + acetyl-CoA(4-) ⇌ CoA + acetate + ATP  (intracellular)
   Genes: BJ6T_05440 or BJ6T_19450 or BJ6T_58780
   KEGG R00235

38. Acetate:CoA ligase (ADP-forming), EC 6.2.1.13
   CoA + acetate + ATP ⇌ acetyl-CoA(4-) + ADP + phosphate  (intracellular)
   Genes: BJ6T_05440 or BJ6T_19450 or BJ6T_58780
   KEGG R00229

Genes: BJ6T_69140, BJ6T_72240, BJ6T_83240, BJ6T_34860, BJ6T_40780, BJ6T_61700, BJ6T_85860, BJ6T_34810, BJ6T_34960, BJ6T_73570, BJ6T_49280, BJ6T_49290, BJ6T_69470, BJ6T_21610, BJ6T_25960, BJ6T_29310, BJ6T_29330, BJ6T_57960, BJ6T_66540, BJ6T_68000, BJ6T_04180, BJ6T_49320, BJ6T_49340, BJ6T_22800, BJ6T_56970, BJ6T_49200, BJ6T_06580, BJ6T_69330, BJ6T_71720, BJ6T_83200, BJ6T_49010, BJ6T_69150, BJ6T_54480, BJ6T_72270, BJ6T_26620, BJ6T_11890, BJ6T_74470, BJ6T_51340, BJ6T_65460, BJ6T_04200, BJ6T_04210, BJ6T_26760, BJ6T_26770, BJ6T_83210, BJ6T_87230, BJ6T_68100, BJ6T_05440, BJ6T_19450, BJ6T_58780, BJ6T_18970, BJ6T_25710

Subsystem: Glycolysis / Gluconeogenesis